One subsystem of Pantoea.dispersa_16_model (LanCong07/maize), a genome-scale metabolic model of Pantoea dispersa: 4 reactions and 1 gene.
The model file names no subsystems; reactions are grouped by the subsystem or pathway that their identifiers have in BiGG, VMH, KEGG or MetaCyc, so a group may be only a fragment of its pathway.

1. Cystathionine b-lyase, EC 4.4.1.8
   L-Cystathionine + H2O → L-Homocysteine + Ammonium + Pyruvate  (cytosol)

2. Methionine synthase, EC 2.1.1.13
   5-Methyltetrahydrofolate + L-Homocysteine → H+ + L-Methionine + 5,6,7,8-Tetrahydrofolate  (cytosol)
   Genes: bin1_fa_11

3. Methionine adenosyltransferase, EC 2.5.1.6
   ATP + H2O + L-Methionine → S-Adenosyl-L-methionine + Phosphate + Diphosphate  (cytosol)

4. MS_1
   L-Homocysteine + 5 Methyltetrahydropteroyltri L glutamate C25H36N8O12 ⇌ Tetrahydropteroyltri L glutamate C24H34N8O12 + L-Methionine  (cytosol)

Subsystem: Methionine Metabolism